One subsystem of bin_017 (David-Lee86/min-com-choc), a genome-scale metabolic model of an organism or community that the file does not name: 5 reactions and 5 genes.

1. 3-Dehydroquinate hydro-lyase
   3-dehydroquinate -> H2O + 3-dehydroshikimate  (cytosol)
   Genes: bin_017_contig2_224987_225469_-

2. Shikimate:NADP+ 5-oxidoreductase
   H+ + 3-dehydroshikimate + NADPH -> shikimate + NADP+  (cytosol)
   Genes: bin_017_contig6_205378_206208_-

3. ATP:shikimate 3-phosphotransferase
   shikimate + ATP -> H+ + shikimate 3-phosphate + ADP  (cytosol)
   Genes: bin_017_contig6_379675_380415_+

4. Phosphoenolpyruvate:3-phosphoshikimate
   shikimate 3-phosphate + phosphoenolpyruvate -> 5-enolpyruvoyl-shikimate 3-phosphate + phosphate  (cytosol)
   Genes: bin_017_contig6_717452_718900_-

5. 5-O-(1-Carboxyvinyl)-3-phosphoshikimate phosphate-lyase
   5-enolpyruvoyl-shikimate 3-phosphate -> phosphate + chorismate  (cytosol)
   Genes: bin_017_contig6_174849_175931_-

Subsystem: chorismate biosynthesis from 3-dehydroquinate